Pathway: Arginine and proline metabolism - Tardiphaga sp. vice278
KEGG pathway tarc00330
Organism: Tardiphaga sp. vice278 (Prokaryotes > Bacteria > Alphaproteobacteria > Tardiphaga)
Derived from the reference map by orthology, which does not show that the pathway is active here.
Only part of this genome's gene assignments is listed here.
Class: Metabolism > Amino acid metabolism

[Reactions]
* L-Ornithine => Putrescine. L-Ornithine <=> Putrescine + CO2 (R00670, EC 4.1.1.17). Catalysed by ornithine decarboxylase: FNL53_04935.
